A KEGG organism pathway
Organism: Stenotrophomonas maltophilia D457 (Prokaryotes > Bacteria > other Gammaproteobacteria > Stenotrophomonas)
The steps and any description are KEGG's general ones. This genome's genes are matched to them by orthology.

Reaction sequence 1:
1. L-Glutamate => gamma-L-Glutamyl-L-cysteine. ATP + L-Glutamate + L-Cysteine <=> ADP + Orthophosphate + gamma-L-Glutamyl-L-cysteine (R00894, EC 6.3.2.2). Catalysed by glutamate---cysteine ligase: SMD_3587.
2. gamma-L-Glutamyl-L-cysteine => Glutathione. ATP + gamma-L-Glutamyl-L-cysteine + Glycine <=> ADP + Orthophosphate + Glutathione (R00497, EC 6.3.2.3). Catalysed by glutathione synthase: gshB (SMD_3242).

Further reactions:
* NADPH + Glutathione disulfide => NADP+ + Glutathione. 2 Glutathione + NADP+ <=> Glutathione disulfide + NADPH + H+ (R00115, EC 1.8.1.7). Catalysed by glutathione reductase (NADPH): gor (SMD_3037).
* Glutathione => Glutathione disulfide. Hydrogen peroxide + 2 Glutathione <=> Glutathione disulfide + 2 H2O (R00274, EC 1.11.1.9). Catalysed by glutathione peroxidase: gpo (SMD_2805), btuE2 (SMD_2761), btuE (SMD_4218).
* Glutathione => Cys-Gly + L-Glutamate. Glutathione + H2O <=> Cys-Gly + L-Glutamate (R00494, EC 3.4.19.13). Catalysed by gamma-glutamyltranspeptidase / glutathione hydrolase: SMD_3514, ggt (SMD_1750).
* Cys-Gly => Glycine + L-Cysteine. Cys-Gly + H2O <=> L-Cysteine + Glycine (R00899, EC 3.4.11.1). Catalysed by leucyl aminopeptidase: SMD_0297, pepA (SMD_0569).
* Glutathione + L-Amino acid => (5-L-Glutamyl)-L-amino acid + Cys-Gly. Glutathione + L-Amino acid <=> Cys-Gly + (5-L-Glutamyl)-L-amino acid (R01262, EC 2.3.2.2). Catalysed by gamma-glutamyltranspeptidase / glutathione hydrolase: SMD_3514, ggt.
* RX + Glutathione => R-S-Glutathione. RX + Glutathione <=> Halide + R-S-Glutathione (R03522, EC 2.5.1.18). Catalysed by glutathione S-transferase: gst (SMD_0824), gst4 (SMD_2798), SMD_3338, gst3 (SMD_2786), gstA (SMD_1427), gst2 (SMD_1820), SMD_4221, gst5 (SMD_3746), SMD_3794.
* R-S-Glutathione => R-S-Cysteinylglycine + L-Glutamate. R-S-Glutathione + H2O <=> R-S-Cysteinylglycine + L-Glutamate (R03916, EC 2.3.2.2). Catalysed by gamma-glutamyltranspeptidase / glutathione hydrolase: SMD_3514, ggt.
* R-S-Cysteinylglycine => S-Substituted L-cysteine + Glycine. R-S-Cysteinylglycine + H2O <=> S-Substituted L-cysteine + Glycine (R04951, EC 3.4.11.1). Catalysed by leucyl aminopeptidase: SMD_0297, pepA.
* Glutathione => Glutathione disulfide. 2 Glutathione + ROOH <=> Glutathione disulfide + H2O + ROH (R12578, EC 1.11.1.27). Catalysed by glutaredoxin/glutathione-dependent peroxiredoxin: SMD_3172.
* NADP+ => NADPH. Isocitrate + NADP+ <=> 2-Oxoglutarate + CO2 + NADPH + H+ (R00267, EC 1.1.1.42). Catalysed by isocitrate dehydrogenase: icd (SMD_3868).
* NADP+ => NADPH. 6-Phospho-D-gluconate + NADP+ <=> D-Ribulose 5-phosphate + CO2 + NADPH + H+ (R01528, EC 1.1.1.44). Catalysed by 6-phosphogluconate dehydrogenase: SMD_3630.
* NADP+ => NADPH. beta-D-Glucose 6-phosphate + NADP+ <=> D-Glucono-1,5-lactone 6-phosphate + NADPH + H+ (R02736, EC 1.1.1.363, 1.1.1.49). Catalysed by glucose-6-phosphate 1-dehydrogenase: zwf (SMD_1729).
* Putrescine => Spermidine. S-Adenosylmethioninamine + Putrescine <=> 5'-Methylthioadenosine + Spermidine (R01920, EC 2.5.1.16). Catalysed by spermidine synthase: speE (SMD_3952).
* Cadaverine => Aminopropylcadaverine. S-Adenosylmethioninamine + Cadaverine <=> 5'-Methylthioadenosine + Aminopropylcadaverine (R08359, EC 2.5.1.16). Catalysed by spermidine synthase: speE.

Name of this pathway: Glutathione metabolism - Stenotrophomonas maltophilia D457
KEGG pathway smz00480
Class: Metabolism > Metabolism of other amino acids

Modules complete in this genome:
* Glutathione biosynthesis, glutamate => glutathione (M00118)
